One subsystem of AGORA2 Escherichia coli KTE138, a genome-scale metabolic model of Escherichia coli KTE138, version 2.01: 6 reactions and 15 genes.

reaction | equation | compartment | EC | gene rule | PMID
GTP:alpha-D-glucose-1-phosphate guanylyltransferase | D-Glucose 1-phosphate + GTP + H+ -> GDP-glucose + Diphosphate | cytosol | - | WP_000011590.1 or WK1_RS17270 | -
CDP-3,6-dideoxy-D-glucose 2-epimerase | CDP-3,6-dideoxy-D-glucose <-> CDP-3,6-dideoxy-D-mannose | cytosol | - | WK1_RS02965 or WP_000866672.1 | -
ADP:glucose-1-phosphate adenylyltransferase | ADP + D-Glucose 1-phosphate + H+ <-> ADP alpha-D-glucoside(2-) + phosphate | cytosol | - | WP_001090379.1 | -
Glucose-1-Phosphate Thymidylyltransferase | dTTP + D-Glucose 1-phosphate + H+ -> dTDP-glucose(2-) + Diphosphate | cytosol | 2.7.7.24 | WK1_RS11545 or WP_000857521.1 or WK1_RS02950 or WK1_RS0121755 | -
DTDPglucose 4, 6-Dehydratase | dTDP-glucose(2-) -> dTDP-4-dehydro-6-deoxy-alpha-D-glucose(2-) + H2O | cytosol | 4.2.1.46 | WK1_RS11535 or WK1_RS02955 or WP_000699436.1 or WP_001226587.1 | -
ATP:D-ribose-5-phosphate 1-phosphotransferase | ATP + alpha-D-Ribose 5-phosphate <-> ADP + H+ + D-Ribose 1,5-bisphosphate | cytosol | - | WP_000068079.1 or WK1_RS15400 | -

Subsystem: Nucleotide sugar metabolism